One subsystem of ST_LMG18311 (SizheQiu/DLTKcat), a genome-scale metabolic model of an organism or community that the file does not name: 6 reactions and 7 genes.
The model file names no subsystems; reactions are grouped by the subsystem or pathway that their identifiers have in BiGG, VMH, KEGG or MetaCyc, so a group may be only a fragment of its pathway.

1. phosphoglycerate dehydrogenase, EC 1.1.1.95
   3-Phospho-D-glycerate + NAD+ => 3-Phosphohydroxypyruvate + H+ + NADH  (cytosol)
   Genes: stu1527

2. phosphoserine transaminase, EC 2.6.1.52
   3-Phosphohydroxypyruvate + L-Glutamate => 2-Oxoglutarate + O-Phospho-L-serine  (cytosol)
   Genes: stu1529

3. phosphoserine phosphatase L serine, EC 3.1.3.3
   H2O + O-Phospho-L-serine => phosphate + L-Serine  (cytosol)
   Genes: stu1519

4. glycine hydroxymethyltransferase, reversible, EC 2.1.2.1
   L-Serine + 5,6,7,8-Tetrahydrofolate <=> Glycine + H2O + 5,10-Methylenetetrahydrofolate  (cytosol)
   Genes: stu0755

5. L serine deaminase, EC 4.3.1.15, 4.3.1.17, 4.3.1.19
   L-Serine => Ammonium + pyruvate  (cytosol)
   Genes: stu1316 and stu1317

6. D serine deaminase, EC 4.3.1.18
   D-Serine => Ammonium + pyruvate  (cytosol)
   Genes: stu0150

Subsystem: Glycine and Serine Metabolism